Path2Models BMID000000141384: Lipopolysaccharide biosynthesis
Organism: Thermanaerovibrio acidaminovorans (strain ATCC 49978 / DSM 6589 / Su883)
18 reactions and 21 genes.
The model assigns no subsystems; reactions are grouped by the KEGG pathway of their KEGG reaction, so a group may be only a fragment of its pathway. Arrows are two-way because the pipeline did not curate directions.

reaction | equation | compartment | EC | gene rule | PMID
D-glycero-beta-D-manno-heptose-7-phosphate aldose-ketose-isomerase | sedoheptulose 7-phosphate(2-) <-> D-glycero-beta-D-manno-heptose 7-phosphate | intracellular | 5.3.1.28 | Taci_1705 | -
ATP:D-glycero-beta-D-manno-heptose 7-phosphate 1-phosphotransferase | H(+) + D-glycero-beta-D-manno-heptose 1,7-bisphosphate + ADP <-> D-glycero-beta-D-manno-heptose 7-phosphate + ATP | intracellular | 2.7.1.167 | Taci_1704 | -
D-glycero-beta-D-manno-heptose 1,7-bisphosphate 7-phosphohydrolase | D-glycero-beta-D-manno-heptose 1,7-bisphosphate + H2O <-> D-glycero-beta-D-manno-heptose 1-phosphate + phosphate | intracellular | 3.1.3.82 | Taci_1706 | -
ATP:D-glycero-beta-D-manno-heptose 1-phosphate adenylyltransferase | H(+) + D-glycero-beta-D-manno-heptose 1-phosphate + ATP <-> diphosphate(3-) + ADP-D-glycero-D-manno-heptose(2-) | intracellular | 2.7.7.70 | Taci_1704 | -
CTP:3-deoxy-D-manno-octulosonate cytidylyltransferase | H(+) + diphosphate(3-) + CMP-3-deoxy-D-manno-octulosonate <-> CTP(3-) + 3-deoxy-D-manno-octulosonate | intracellular | 2.7.7.38 | Taci_1283 or MetaCyc_GH4K_1323_MONOMER | -
3-Deoxy-D-manno-octulosonate-8-phosphate 8-phosphohydrolase | phosphate + 3-deoxy-D-manno-octulosonate <-> 8-phosphonato-3-deoxy-D-manno-oct-2-ulosonate(3-) + H2O | intracellular | 3.1.3.45 | Taci_1289 or MetaCyc_GH4K_1329_MONOMER | -
phosphoenolpyruvate:D-arabinose-5-phosphate C-(1-carboxyvinyl)transferase (phosphate-hydrolysing, 2-carboxy-2-oxoethyl-forming) | D-arabinose 5-phosphate + H2O + phosphoenolpyruvate <-> 8-phosphonato-3-deoxy-D-manno-oct-2-ulosonate(3-) + phosphate | intracellular | 2.5.1.55, 4.1.2.16 | Taci_1282 or MetaCyc_GH4K_1322_MONOMER | -
R05146 | (KDO)2-(lauroyl)-lipid IVA + holo-[acyl-carrier protein] <-> a dodecanoyl-[acp] + (KDO)2-lipid IVA | intracellular | 2.3.1.- | Taci_0306 or Taci_1563 | -
CMP-3-deoxy-D-manno-oct-2-ulosonate:(KDO)-lipid IVA 3-deoxy-D-manno-oct-2-ulosonate transferase | H(+) + CMP + (KDO)2-lipid IVA <-> (KDO)-lipid IVA + CMP-3-deoxy-D-manno-octulosonate | intracellular | 2.4.99.13 | Taci_1280 | -
CMP-3-deoxy-D-manno-oct-2-ulosonate:lipid IVA 3-deoxy-D-manno-oct-2-ulosonate transferase | H(+) + (KDO)-lipid IVA + CMP <-> lipid IVA(4-) + CMP-3-deoxy-D-manno-octulosonate | intracellular | 2.4.99.12 | Taci_1280 | -
ATP:2,3,2',3'-tetrakis(3-hydroxytetradecanoyl)-D-glucosaminyl-beta-D-1,6-glucosaminyl-alpha-phosphate 4-O'-phosphotransferase | H(+) + lipid IVA(4-) + ADP <-> lipid A disaccharide + ATP | intracellular | 2.7.1.130 | Taci_1284 or MetaCyc_GH4K_1324_MONOMER | -
UDP-2,3-bis(3-hydroxytetradecanoyl)glucosamine:2,3-bis-(3-hydroxytetradecanoyl)-alpha-D-glucosaminyl-1-phosphate 2,3-bis(3-hydroxytetradecanoyl)-glucosaminyltransferase | H(+) + lipid A disaccharide + UDP <-> UDP-2,3-bis(3-hydroxytetradecanoyl)-D-glucosamine(2-) + lipid X(2-) | intracellular | 2.4.1.182 | Taci_0132 or Taci_1286 or MetaCyc_GH4K_1326_MONOMER | -
UDP-2,3-bis[(3R)-3-hydroxymyristoyl]-alpha-D-glucosamine 2,3-bis[(3R)-3-hydroxymyristoyl]-beta-D-glucosaminyl 1-phosphate phosphohydrolase | 2 H(+) + lipid X(2-) + UMP(2-) <-> UDP-2,3-bis(3-hydroxytetradecanoyl)-D-glucosamine(2-) + H2O | intracellular | 3.6.1.54 | - | -
(3R)-3-hydroxymyristoyl-[acyl-carrier protein]:UDP-3-O-[(3R)-3-hydroxymyristoyl]-alpha-D-glucosamine N-acetyltransferase | UDP-2,3-bis(3-hydroxytetradecanoyl)-D-glucosamine(2-) + holo-[acyl-carrier protein] <-> (3R)-3-Hydroxytetradecanoyl-[acyl-carrier protein] + UDP-3-O-[(3R)-3-hydroxytetradecanoyl]-D-glucosamine(1-) | intracellular | 2.3.1.191 | Taci_1293 | -
(R)-3-Hydroxytetradecanoly-[acyl-carrier-protein]:UDP-N-acetyl-glucosamine 3-O-(3-hydroxytetradecanoyl)transferase | UDP-3-O-[(3R)-3-hydroxytetradecanoyl]-N-acetyl-alpha-D-glucosamine + holo-[acyl-carrier protein] <-> (3R)-3-Hydroxytetradecanoyl-[acyl-carrier protein] + UDP-N-acetyl-alpha-D-glucosamine(2-) | intracellular | 2.3.1.129 | Taci_1290 | -
UDP-3-O-[(3R)-3-hydroxymyristoyl]-N-acetylglucosamine amidohydrolase | H2O + UDP-3-O-[(3R)-3-hydroxytetradecanoyl]-N-acetyl-alpha-D-glucosamine <-> UDP-3-O-[(3R)-3-hydroxytetradecanoyl]-D-glucosamine(1-) + acetate | intracellular | 3.5.1.108 | Taci_1292 or MetaCyc_GH4K_1332_MONOMER | -
D-glycero-alpha-D-manno-heptose 1,7-bisphosphate 7-phosphohydrolase | H2O + D-glycero-alpha-D-manno-heptose 1,7-bisphosphate <-> D-glycero-alpha-D-manno-heptose 1-phosphate + phosphate | intracellular | 3.1.3.83 | Taci_1706 | -
D-glycero-alpha-D-manno-heptose 7-phosphate aldose-ketose-isomerase | sedoheptulose 7-phosphate(2-) <-> D-glycero-alpha-D-manno-heptose 7-phosphate | intracellular | 5.3.1.28 | Taci_1705 | -

Genes: Taci_1283, MetaCyc_GH4K_1323_MONOMER, Taci_1289, MetaCyc_GH4K_1329_MONOMER, Taci_1284, MetaCyc_GH4K_1324_MONOMER, Taci_0132, Taci_1286, MetaCyc_GH4K_1326_MONOMER, Taci_1705, Taci_1706, Taci_1704, Taci_0306, Taci_1563, Taci_1280, Taci_1282, MetaCyc_GH4K_1322_MONOMER, Taci_1293, Taci_1292, MetaCyc_GH4K_1332_MONOMER, Taci_1290